1321939.6 (emmamglass/PATHGENN): D-Glutamine and D-glutamate metabolism
Organism: Helicobacter pylori UM037
3 reactions and 3 genes.
The model file names no subsystems; reactions are grouped by the subsystem or pathway that their identifiers have in BiGG, VMH, KEGG or MetaCyc, so a group may be only a fragment of its pathway.
Identifiers like hpyi:K750_05415 are KEGG genes, often of other species, which seem to stand in for this genome's matching genes.

1. UDP-N-acetylmuramate:L-alanine ligase (ADP-forming) (rxn02286_c), EC 6.3.2.8
   ATP + L-Alanine + UDP-MurNAc => UDP-N-acetylmuramoyl-L-alanine + ADP + Phosphate + H+  (cytosol)
   Genes: hpyi:K750_05415

2. UDP-N-acetylmuramoyl-L-alanine:D-glutamate ligase(ADP-forming) (rxn02008_c), EC 6.3.2.9
   D-Glutamate + UDP-N-acetylmuramoyl-L-alanine + ATP => UDP-N-acetylmuramoyl-L-alanyl-D-glutamate + ADP + Phosphate + H+  (cytosol)
   Genes: hpyi:K750_03960

3. Glutamate Racemase (rxn00193_c), EC 5.1.1.3
   L-Glutamate <=> D-Glutamate  (cytosol)
   Genes: hpyi:K750_05030

Genes: hpyi:K750_05415, hpyi:K750_03960, hpyi:K750_05030